Pathway: Metabolic pathways - Acidianus hospitalis (part 2 of 4)
KEGG pathway aho01100
Organism: Acidianus hospitalis (Prokaryotes > Archaea > Thermoproteota > Acidianus)
Genes are placed on KEGG's reference pathway by orthology. The organism may not use every step.

Dicarboxylate-hydroxybutyrate cycle (module M00374, partly present)
3) Phosphoenolpyruvate <=> Oxaloacetate. Orthophosphate + Oxaloacetate <=> H2O + Phosphoenolpyruvate + CO2 (R00345, EC 4.1.1.31). Catalysed by phosphoenolpyruvate carboxylase: Ahos_2286.
4) Oxaloacetate <=> (S)-Malate. Reaction R00342 (Ahos_0311), as in step 10 of module M00009.
5) (S)-Malate <=> Fumarate. Reaction R01082 (Ahos_0893), as in step 9 of module M00009.
6) Fumarate <=> Succinate. Reaction R02164 (Ahos_2158, Ahos_0244, Ahos_2159, Ahos_2160, Ahos_0245, Ahos_0246, (SdhD), Ahos_2161), as in step 8 of module M00009.
7) Succinate <=> Succinyl-CoA. Reaction R00405 (Ahos_1485, Ahos_1484), as in step 7 of module M00009.
8) Succinyl-CoA <=> Succinate semialdehyde. Reaction R09280 (Ahos_2348, Ahos_0324), as in step 10 of module M00375.
9) Succinate semialdehyde <=> 4-Hydroxybutanoic acid. Reaction R09281 (Ahos_2277), as in step 11 of module M00375.
10) 4-Hydroxybutanoic acid <=> 4-Hydroxybutyryl-CoA. Reaction R09279 (Ahos_0918, Ahos_2275), as in step 12 of module M00375.
11) 4-Hydroxybutyryl-CoA <=> Crotonoyl-CoA. Reaction R10782 (Ahos_2036), as in step 13 of module M00375.
12) Crotonoyl-CoA <=> (S)-3-Hydroxybutanoyl-CoA. Reaction R03026 (Ahos_2276), as in step 14 of module M00375.
13) (S)-3-Hydroxybutanoyl-CoA <=> Acetoacetyl-CoA. Reaction R01975 (Ahos_2276), as in step 15 of module M00375.
14) Acetoacetyl-CoA <=> Acetyl-CoA. Reaction R00238 (Ahos_1303, Ahos_2176), as in step 16 of module M00375.

Cobalamin biosynthesis, anaerobic, uroporphyrinogen III => sirohydrochlorin => cobyrinate a,c-diamide (module M00924, partly present)
1) Uroporphyrinogen III <=> Precorrin 2. 2 S-Adenosyl-L-methionine + Uroporphyrinogen III <=> 2 S-Adenosyl-L-homocysteine + Precorrin 2 (R03194, EC 2.1.1.107). Catalysed by uroporphyrin-III C-methyltransferase: Ahos_2227.
2) Precorrin 2 <=> Sirohydrochlorin. Precorrin 2 + NAD+ <=> Sirohydrochlorin + NADH + H+ (R03947, EC 1.3.1.76). Catalysed by precorrin-2 dehydrogenase: Ahos_0624.
3) Sirohydrochlorin <=> Cobalt-sirohydrochlorin. Sirohydrochlorin + Cobalt ion <=> Cobalt-sirohydrochlorin + 2 H+ (R05807, EC 4.99.1.3). Catalysed by sirohydrochlorin cobaltochelatase: Ahos_0715.
4) Cobalt-sirohydrochlorin <=> Cobalt-factor III. Cobalt-sirohydrochlorin + S-Adenosyl-L-methionine <=> Cobalt-factor III + S-Adenosyl-L-homocysteine (R05808, EC 2.1.1.151). Catalysed by precorrin-2/cobalt-factor-2 C20-methyltransferase: Ahos_2003.
5) Cobalt-factor III <=> Cobalt-precorrin 4. S-Adenosyl-L-methionine + Cobalt-factor III + Reduced acceptor <=> S-Adenosyl-L-homocysteine + Cobalt-precorrin 4 + Acceptor (R11580, EC 2.1.1.272). Catalysed by precorrin-3B C17-methyltransferase / cobalt-factor III methyltransferase: Ahos_2006.
6) Cobalt-precorrin 4 <=> Cobalt-precorrin 5A. Cobalt-precorrin 4 + S-Adenosyl-L-methionine <=> Cobalt-precorrin 5A + S-Adenosyl-L-homocysteine (R05810, EC 2.1.1.271). Catalysed by precorrin-4/cobalt-precorrin-4 C11-methyltransferase: Ahos_2002.
7) Cobalt-precorrin 5A <=> Cobalt-precorrin 5B. Cobalt-precorrin 5A + H2O <=> Cobalt-precorrin 5B + Acetaldehyde (R07772, EC 3.7.1.12). Catalysed by cobalt-precorrin 5A hydrolase: Ahos_0480, Ahos_2010.
8) Cobalt-precorrin 5B <=> Cobalt-precorrin 6. Cobalt-precorrin 5B + S-Adenosyl-L-methionine <=> Cobalt-precorrin 6 + S-Adenosyl-L-homocysteine (R07773, EC 2.1.1.195). Catalysed by cobalt-precorrin-5B (C1)-methyltransferase: Ahos_2005.
9) Cobalt-precorrin 6 <=> Cobalt-dihydro-precorrin 6. Reaction R05812. No gene is listed for this step.
10) Cobalt-dihydro-precorrin 6 <=> Cobalt-precorrin 7. Cobalt-dihydro-precorrin 6 + S-Adenosyl-L-methionine <=> Cobalt-precorrin 7 + S-Adenosyl-L-homocysteine + CO2 (R07774, EC 2.1.1.196). Catalysed by cobalt-precorrin-6B (C15)-methyltransferase: Ahos_2004.
11) Cobalt-precorrin 7 <=> Cobalt-precorrin 8. Cobalt-precorrin 7 + S-Adenosyl-L-methionine <=> Cobalt-precorrin 8 + S-Adenosyl-L-homocysteine (R07775, EC 2.1.1.289). Catalysed by cobalt-precorrin-7 (C5)-methyltransferase: Ahos_2009.
12) Cobalt-precorrin 8 <=> Cobyrinate (R05814, EC 5.4.99.60). Catalysed by precorrin-8X/cobalt-precorrin-8 methylmutase: Ahos_2007.
13) Cobyrinate <=> Cob(II)yrinate a,c diamide. Cobyrinate + 2 L-Glutamine + 2 ATP + 2 H2O <=> Cob(II)yrinate a,c diamide + 2 L-Glutamate + 2 ADP + 2 Orthophosphate (R05815, EC 6.3.5.11). Catalysed by cobyrinic acid a,c-diamide synthase: Ahos_0721.

De novo purine biosynthesis, PRPP + glutamine => IMP (module M00048, partly present)
1) 5-Phospho-alpha-D-ribose 1-diphosphate + L-Glutamine <=> 5-Phosphoribosylamine. 5-Phosphoribosylamine + Diphosphate + L-Glutamate <=> L-Glutamine + 5-Phospho-alpha-D-ribose 1-diphosphate + H2O (R01072, EC 2.4.2.14). Catalysed by amidophosphoribosyltransferase: Ahos_1113, Ahos_1114.
2) 5-Phosphoribosylamine <=> 5'-Phosphoribosylglycinamide. ATP + 5-Phosphoribosylamine + Glycine <=> ADP + Orthophosphate + 5'-Phosphoribosylglycinamide (R04144, EC 6.3.4.13). Catalysed by phosphoribosylamine---glycine ligase: Ahos_1112.
3) 5'-Phosphoribosylglycinamide <=> 5'-Phosphoribosyl-N-formylglycinamide. Formate + ATP + 5'-Phosphoribosylglycinamide <=> ADP + Orthophosphate + 5'-Phosphoribosyl-N-formylglycinamide (R06974, EC 6.3.1.21). Catalysed by phosphoribosylglycinamide formyltransferase 2: Ahos_0052.
4) 5'-Phosphoribosyl-N-formylglycinamide <=> 2-(Formamido)-N1-(5'-phosphoribosyl)acetamidine. ATP + 5'-Phosphoribosyl-N-formylglycinamide + L-Glutamine + H2O <=> ADP + Orthophosphate + 2-(Formamido)-N1-(5'-phosphoribosyl)acetamidine + L-Glutamate (R04463, EC 6.3.5.3). Catalysed by phosphoribosylformylglycinamidine synthase subunit PurQ / glutaminase: Ahos_1116; phosphoribosylformylglycinamidine synthase subunit PurL: Ahos_1115.
5) 2-(Formamido)-N1-(5'-phosphoribosyl)acetamidine <=> Aminoimidazole ribotide. ATP + 2-(Formamido)-N1-(5'-phosphoribosyl)acetamidine <=> ADP + Orthophosphate + Aminoimidazole ribotide (R04208, EC 6.3.3.1). Catalysed by phosphoribosylformylglycinamidine cyclo-ligase: Ahos_1111.
6) Aminoimidazole ribotide <=> 5-Carboxyamino-1-(5-phospho-D-ribosyl)imidazole. ATP + Aminoimidazole ribotide + HCO3- <=> ADP + Orthophosphate + 5-Carboxyamino-1-(5-phospho-D-ribosyl)imidazole (R07404, EC 6.3.4.18). Catalysed by 5-(carboxyamino)imidazole ribonucleotide synthase: Ahos_0903.
7) 5-Carboxyamino-1-(5-phospho-D-ribosyl)imidazole <=> 1-(5-Phospho-D-ribosyl)-5-amino-4-imidazolecarboxylate (R07405, EC 5.4.99.18). Catalysed by 5-(carboxyamino)imidazole ribonucleotide mutase: Ahos_0904.
8) 1-(5-Phospho-D-ribosyl)-5-amino-4-imidazolecarboxylate <=> 1-(5'-Phosphoribosyl)-5-amino-4-(N-succinocarboxamide)-imidazole. ATP + 1-(5-Phospho-D-ribosyl)-5-amino-4-imidazolecarboxylate + L-Aspartate <=> ADP + Orthophosphate + 1-(5'-Phosphoribosyl)-5-amino-4-(N-succinocarboxamide)-imidazole (R04591, EC 6.3.2.6). Catalysed by phosphoribosylaminoimidazole-succinocarboxamide synthase: Ahos_1117.
9) 1-(5'-Phosphoribosyl)-5-amino-4-(N-succinocarboxamide)-imidazole <=> 1-(5'-Phosphoribosyl)-5-amino-4-imidazolecarboxamide. 1-(5'-Phosphoribosyl)-5-amino-4-(N-succinocarboxamide)-imidazole <=> Fumarate + 1-(5'-Phosphoribosyl)-5-amino-4-imidazolecarboxamide (R04559, EC 4.3.2.2). Catalysed by adenylosuccinate lyase: Ahos_0763.
10) 1-(5'-Phosphoribosyl)-5-amino-4-imidazolecarboxamide <=> 1-(5'-Phosphoribosyl)-5-formamido-4-imidazolecarboxamide. Formate + ATP + 1-(5'-Phosphoribosyl)-5-amino-4-imidazolecarboxamide <=> ADP + Orthophosphate + 1-(5'-Phosphoribosyl)-5-formamido-4-imidazolecarboxamide (R06975, EC 6.3.4.23). Catalysed by 5-formaminoimidazole-4-carboxamide-1-(beta)-D-ribofuranosyl 5'-monophosphate synthetase: Ahos_0764, Ahos_0765.
11) 1-(5'-Phosphoribosyl)-5-formamido-4-imidazolecarboxamide <=> IMP. Reaction R01127. No gene is listed for this step.

Valine/isoleucine biosynthesis, pyruvate => valine / 2-oxobutanoate => isoleucine (module M00019, partly present)
1) Pyruvate <=> (S)-2-Acetolactate. (S)-2-Acetolactate + CO2 <=> 2 Pyruvate (R00226, EC 2.2.1.6). Catalysed by acetolactate synthase I/II/III large subunit: Ahos_1164, Ahos_1825.
2) (S)-2-Acetolactate <=> 3-Hydroxy-3-methyl-2-oxobutanoic acid (R05071, EC 1.1.1.86). Catalysed by ketol-acid reductoisomerase: Ahos_1166.
3) 3-Hydroxy-3-methyl-2-oxobutanoic acid => (R)-2,3-Dihydroxy-3-methylbutanoate. (R)-2,3-Dihydroxy-3-methylbutanoate + NADP+ <=> 3-Hydroxy-3-methyl-2-oxobutanoic acid + NADPH + H+ (R04440, EC 1.1.1.86). Catalysed by ketol-acid reductoisomerase: Ahos_1166.
* Alternative to steps 2-3: (S)-2-Acetolactate => (R)-2,3-Dihydroxy-3-methylbutanoate. (R)-2,3-Dihydroxy-3-methylbutanoate + NADP+ <=> (S)-2-Acetolactate + NADPH + H+ (R04439, EC 1.1.1.86). Catalysed by ketol-acid reductoisomerase: Ahos_1166.
4) (R)-2,3-Dihydroxy-3-methylbutanoate <=> 3-Methyl-2-oxobutanoic acid. (R)-2,3-Dihydroxy-3-methylbutanoate <=> 3-Methyl-2-oxobutanoic acid + H2O (R04441, EC 4.2.1.9). Catalysed by dihydroxy-acid dehydratase: Ahos_2347.
5) 3-Methyl-2-oxobutanoic acid <=> L-Valine. Reaction R01214. No gene is listed for this step.
6) New starting compound: 2-Oxobutanoate <=> (S)-2-Aceto-2-hydroxybutanoate. Pyruvate + 2-Oxobutanoate <=> (S)-2-Aceto-2-hydroxybutanoate + CO2 (R08648, EC 2.2.1.6). Catalysed by acetolactate synthase I/II/III large subunit: Ahos_1164, Ahos_1825.
7) (S)-2-Aceto-2-hydroxybutanoate <=> (R)-3-Hydroxy-3-methyl-2-oxopentanoate (R05069, EC 1.1.1.86). Catalysed by ketol-acid reductoisomerase: Ahos_1166.
8) (R)-3-Hydroxy-3-methyl-2-oxopentanoate => (R)-2,3-Dihydroxy-3-methylpentanoate. (R)-2,3-Dihydroxy-3-methylpentanoate + NADP+ <=> (R)-3-Hydroxy-3-methyl-2-oxopentanoate + NADPH + H+ (R05068, EC 1.1.1.86). Catalysed by ketol-acid reductoisomerase: Ahos_1166.
9) (R)-2,3-Dihydroxy-3-methylpentanoate <=> (S)-3-Methyl-2-oxopentanoic acid. (R)-2,3-Dihydroxy-3-methylpentanoate <=> (S)-3-Methyl-2-oxopentanoic acid + H2O (R05070, EC 4.2.1.9). Catalysed by dihydroxy-acid dehydratase: Ahos_2347.
10) (S)-3-Methyl-2-oxopentanoic acid <=> L-Isoleucine. Reaction R02199. No gene is listed for this step.

Histidine biosynthesis, PRPP => histidine (module M00026, partly present)
1) 5-Phospho-alpha-D-ribose 1-diphosphate <=> 1-(5-Phospho-D-ribosyl)-ATP. 1-(5-Phospho-D-ribosyl)-ATP + Diphosphate <=> ATP + 5-Phospho-alpha-D-ribose 1-diphosphate (R01071, EC 2.4.2.17). Catalysed by ATP phosphoribosyltransferase: Ahos_1150.
2) 1-(5-Phospho-D-ribosyl)-ATP <=> Phosphoribosyl-AMP. 1-(5-Phospho-D-ribosyl)-ATP + H2O <=> Phosphoribosyl-AMP + Diphosphate (R04035, EC 3.6.1.31). Catalysed by phosphoribosyl-ATP pyrophosphohydrolase: Ahos_1145.
3) Phosphoribosyl-AMP <=> 5-(5-Phospho-D-ribosylaminoformimino)-1-(5-phosphoribosyl)-imidazole-4-carboxamide. Reaction R04037. No gene is listed for this step.
4) 5-(5-Phospho-D-ribosylaminoformimino)-1-(5-phosphoribosyl)-imidazole-4-carboxamide <=> N-(5'-Phospho-D-1'-ribulosylformimino)-5-amino-1-(5''-phospho-D-ribosyl)-4-imidazolecarboxamide (R04640, EC 5.3.1.16). Catalysed by phosphoribosylformimino-5-aminoimidazole carboxamide ribotide isomerase: Ahos_1149.
5) N-(5'-Phospho-D-1'-ribulosylformimino)-5-amino-1-(5''-phospho-D-ribosyl)-4-imidazolecarboxamide <=> D-erythro-1-(Imidazol-4-yl)glycerol 3-phosphate. N-(5'-Phospho-D-1'-ribulosylformimino)-5-amino-1-(5''-phospho-D-ribosyl)-4-imidazolecarboxamide + L-Glutamine <=> D-erythro-1-(Imidazol-4-yl)glycerol 3-phosphate + 1-(5'-Phosphoribosyl)-5-amino-4-imidazolecarboxamide + L-Glutamate (R04558, EC 4.3.2.10). Catalysed by imidazole glycerol-phosphate synthase subunit HisF: Ahos_1147; imidazole glycerol-phosphate synthase subunit HisH: Ahos_1144.
6) D-erythro-1-(Imidazol-4-yl)glycerol 3-phosphate <=> 3-(Imidazol-4-yl)-2-oxopropyl phosphate. D-erythro-1-(Imidazol-4-yl)glycerol 3-phosphate <=> 3-(Imidazol-4-yl)-2-oxopropyl phosphate + H2O (R03457, EC 4.2.1.19). Catalysed by imidazoleglycerol-phosphate dehydratase / histidinol-phosphatase: Ahos_1148.
7) 3-(Imidazol-4-yl)-2-oxopropyl phosphate <=> L-Histidinol phosphate. L-Histidinol phosphate + 2-Oxoglutarate <=> 3-(Imidazol-4-yl)-2-oxopropyl phosphate + L-Glutamate (R03243, EC 2.6.1.9). Catalysed by histidinol-phosphate aminotransferase: Ahos_0981, Ahos_1151.
8) L-Histidinol phosphate <=> L-Histidinol. L-Histidinol phosphate + H2O <=> L-Histidinol + Orthophosphate (R03013, EC 3.1.3.15). Catalysed by imidazoleglycerol-phosphate dehydratase / histidinol-phosphatase: Ahos_1148.
9) L-Histidinol <=> L-Histidinal. L-Histidinol + NAD+ <=> L-Histidinal + NADH + H+ (R03012, EC 1.1.1.23). Catalysed by histidinol dehydrogenase: Ahos_1146.
10) L-Histidinal <=> L-Histidine. L-Histidinal + H2O + NAD+ <=> L-Histidine + NADH + H+ (R01163, EC 1.1.1.23). Catalysed by histidinol dehydrogenase: Ahos_1146.

Glycolysis (Embden-Meyerhof pathway), glucose => pyruvate (module M00001, partly present)
1) alpha-D-Glucose <=> alpha-D-Glucose 6-phosphate. Reaction R01786 or R02189 or R09085. No gene is listed for this step.
2) alpha-D-Glucose 6-phosphate <=> D-Fructose 6-phosphate (R13199, EC 5.3.1.9). Catalysed by glucose/mannose-6-phosphate isomerase: Ahos_0490.
3) D-Fructose 6-phosphate <=> D-Fructose 1,6-bisphosphate. Reaction R00756 or R05805. No gene is listed for this step.
4) D-Fructose 1,6-bisphosphate <=> Glycerone phosphate + D-Glyceraldehyde 3-phosphate (R01068, EC 4.1.2.13). Catalysed by fructose 1,6-bisphosphate aldolase/phosphatase: Ahos_0791; fructose-bisphosphate aldolase, class I: Ahos_1076.
5) Glycerone phosphate <=> D-Glyceraldehyde 3-phosphate. Reaction R01015 (Ahos_0900), as in step 1 of module M00002.
6) D-Glyceraldehyde 3-phosphate <=> 3-Phospho-D-glyceroyl phosphate. Reaction R01061 (Ahos_1308), as in step 2 of module M00002. Alternatively: Reaction R01063 (Ahos_1308), as in step 2 of module M00002.
7) 3-Phospho-D-glyceroyl phosphate <=> 3-Phospho-D-glycerate. Reaction R01512 (Ahos_1309), as in step 3 of module M00002.
8) 3-Phospho-D-glycerate <=> 2-Phospho-D-glycerate. Reaction R01518 (Ahos_2305, Ahos_0709), as in step 4 of module M00002.
9) 2-Phospho-D-glycerate <=> Phosphoenolpyruvate. Reaction R00658 (Ahos_1331), as in step 5 of module M00002.
10) Phosphoenolpyruvate <=> Pyruvate. Reaction R00200 (Ahos_2264), as in step 6 of module M00002.

Deoxyribonucleotide biosynthesis, ADP/GDP/CDP/UDP => dATP/dGTP/dCTP/dUTP (module M00053, partly present)
1) ADP <=> dADP. dADP + Thioredoxin disulfide + H2O <=> Thioredoxin + ADP (R02017, EC 1.17.4.1). Catalysed by ribonucleoside-diphosphate reductase alpha chain: Ahos_1381.
2) dADP <=> dATP. ATP + dADP <=> ADP + dATP (R01137, EC 2.7.4.6). Catalysed by nucleoside-diphosphate kinase: Ahos_0752.
3) New starting compound: GDP <=> dGDP. dGDP + Thioredoxin disulfide + H2O <=> GDP + Thioredoxin (R02019, EC 1.17.4.1). Catalysed by ribonucleoside-diphosphate reductase alpha chain: Ahos_1381.
4) dGDP <=> dGTP. ATP + dGDP <=> ADP + dGTP (R01857, EC 2.7.4.6). Catalysed by nucleoside-diphosphate kinase: Ahos_0752.
5) New starting compound: CDP <=> dCDP. dCDP + Thioredoxin disulfide + H2O <=> Thioredoxin + CDP (R02024, EC 1.17.4.1). Catalysed by ribonucleoside-diphosphate reductase alpha chain: Ahos_1381.
6) dCDP <=> dCTP. ATP + dCDP <=> ADP + dCTP (R02326, EC 2.7.4.6). Catalysed by nucleoside-diphosphate kinase: Ahos_0752.
7) New starting compound: UDP <=> dUDP. dUDP + Thioredoxin disulfide + H2O <=> Thioredoxin + UDP (R02018, EC 1.17.4.1). Catalysed by ribonucleoside-diphosphate reductase alpha chain: Ahos_1381.
8) dUDP <=> dUTP. ATP + dUDP <=> ADP + dUTP (R02331, EC 2.7.4.6). Catalysed by nucleoside-diphosphate kinase: Ahos_0752.

Methionine biosynthesis, aspartate => homoserine => methionine (module M00017, partly present)
1) L-Aspartate <=> 4-Phospho-L-aspartate. Reaction R00480 (Ahos_1363), as in step 1 of module M00018.
2) 4-Phospho-L-aspartate <=> L-Aspartate 4-semialdehyde. Reaction R02291 (Ahos_1364), as in step 2 of module M00018.
3) L-Aspartate 4-semialdehyde <=> L-Homoserine. Reaction R01773 (Ahos_1092), as in step 3 of module M00018. Alternatively: Reaction R01775 (Ahos_1092), as in step 3 of module M00018.
4) L-Homoserine <=> O-Succinyl-L-homoserine. Reaction R01777. No gene is listed for this step.
5) O-Succinyl-L-homoserine <=> L-Cystathionine. O-Succinyl-L-homoserine + L-Cysteine <=> L-Cystathionine + Succinate (R03260, EC 2.5.1.48). Catalysed by cystathionine gamma-synthase: Ahos_2168.
6) From the product of step 3: L-Homoserine <=> O-Phospho-L-homoserine. Reaction R01771 (Ahos_2167), as in step 4 of module M00018.
7) O-Phospho-L-homoserine <=> L-Cystathionine. Reaction R13363. No gene is listed for this step.
8) L-Cystathionine <=> L-Homocysteine. Reaction R01286. No gene is listed for this step.
9) L-Homocysteine <=> L-Methionine. 5-Methyltetrahydropteroyltri-L-glutamate + L-Homocysteine <=> Tetrahydropteroyltri-L-glutamate + L-Methionine (R04405, EC 2.1.1.14). Catalysed by 5-methyltetrahydropteroyltriglutamate--homocysteine methyltransferase: Ahos_0718, Ahos_0719.

C5 isoprenoid biosynthesis, mevalonate pathway, archaea (module M00849, partly present)
1) Acetyl-CoA <=> Acetoacetyl-CoA. Reaction R00238 (Ahos_1303, Ahos_2176), as in step 16 of module M00375.
2) Acetoacetyl-CoA + Acetyl-CoA <=> (S)-3-Hydroxy-3-methylglutaryl-CoA. Reaction R01978 (Ahos_1302), as in step 2 of module M00095.
3) (S)-3-Hydroxy-3-methylglutaryl-CoA <=> (R)-Mevalonate. Reaction R02082 (Ahos_1305), as in step 3 of module M00095.
4) (R)-Mevalonate <=> (R)-5-Phosphomevalonate. Reaction R02245 (Ahos_1460), as in step 4 of module M00095.
5) (R)-5-Phosphomevalonate <=> trans-Anhydromevalonate 5-phosphate. Reaction R12894. No gene is listed for this step.
6) trans-Anhydromevalonate 5-phosphate <=> Isopentenyl phosphate. trans-Anhydromevalonate 5-phosphate <=> Isopentenyl phosphate + CO2 (R12895, EC 4.1.1.126). Catalysed by flavin prenyltransferase: Ahos_0691.
7) From the product of step 3: (R)-Mevalonate <=> (R)-Mevalonate 3-phosphate. Reaction R10779. No gene is listed for this step.
8) (R)-Mevalonate 3-phosphate <=> (R)-Mevalonate 3,5-bisphosphate. Reaction R10780. No gene is listed for this step.
9) (R)-Mevalonate 3,5-bisphosphate <=> Isopentenyl phosphate. Reaction R10781. No gene is listed for this step.
10) Isopentenyl phosphate <=> Isopentenyl diphosphate. ATP + Isopentenyl phosphate <=> ADP + Isopentenyl diphosphate (R10093, EC 2.7.4.26). Catalysed by isopentenyl phosphate kinase: Ahos_0653.
11) Isopentenyl diphosphate <=> Dimethylallyl diphosphate. Reaction R01123 (Ahos_0652), as in step 7 of module M00095.

Siroheme biosynthesis, glutamyl-tRNA => siroheme (module M00846, partly present)
1) L-Glutamyl-tRNA(Glu) <=> (S)-4-Amino-5-oxopentanoate. L-Glutamyl-tRNA(Glu) + NADPH + H+ <=> (S)-4-Amino-5-oxopentanoate + tRNA(Glu) + NADP+ (R04109, EC 1.2.1.70). Catalysed by glutamyl-tRNA reductase: Ahos_0623.
2) (S)-4-Amino-5-oxopentanoate <=> 5-Aminolevulinate. 5-Aminolevulinate <=> (S)-4-Amino-5-oxopentanoate (R02272, EC 5.4.3.8). Catalysed by glutamate-1-semialdehyde 2,1-aminomutase: Ahos_0189, Ahos_0621.
3) 5-Aminolevulinate <=> Porphobilinogen. 2 5-Aminolevulinate <=> Porphobilinogen + 2 H2O (R00036, EC 4.2.1.24). Catalysed by porphobilinogen synthase: Ahos_0622.
4) Porphobilinogen <=> Hydroxymethylbilane. 4 Porphobilinogen + H2O <=> Hydroxymethylbilane + 4 Ammonia (R00084, EC 2.5.1.61). Catalysed by hydroxymethylbilane synthase: Ahos_0620.
5) Hydroxymethylbilane <=> Uroporphyrinogen III. Hydroxymethylbilane <=> Uroporphyrinogen III + H2O (R03165, EC 4.2.1.75). Catalysed by uroporphyrinogen-III synthase: Ahos_0619.
6) Uroporphyrinogen III <=> Precorrin 2. Reaction R03194 (Ahos_2227), as in step 1 of module M00924.
7) Precorrin 2 <=> Sirohydrochlorin. Reaction R03947 (Ahos_0624), as in step 2 of module M00924.
8) Sirohydrochlorin <=> Siroheme. Reaction R02864. No gene is listed for this step.

PreQ1 biosynthesis, GTP => 7-Aminomethyl-7-deazaguanine (module M00988, partly present)
1) GTP <=> Formamidopyrimidine nucleoside triphosphate. GTP + H2O <=> Formamidopyrimidine nucleoside triphosphate (R00428, EC 3.5.4.16). Catalysed by GTP cyclohydrolase IA: Ahos_1274.
2) Formamidopyrimidine nucleoside triphosphate <=> 2,5-Diaminopyrimidine nucleoside triphosphate. Formamidopyrimidine nucleoside triphosphate + H2O <=> 2,5-Diaminopyrimidine nucleoside triphosphate + Formate (R05046, EC 3.5.4.16). Catalysed by GTP cyclohydrolase IA: Ahos_1274.
3) 2,5-Diaminopyrimidine nucleoside triphosphate <=> 2,5-Diamino-6-(5'-triphosphoryl-3',4'-trihydroxy-2'-oxopentyl)-amino-4-oxopyrimidine (R05048, EC 3.5.4.16). Catalysed by GTP cyclohydrolase IA: Ahos_1274.
4) 2,5-Diamino-6-(5'-triphosphoryl-3',4'-trihydroxy-2'-oxopentyl)-amino-4-oxopyrimidine <=> 7,8-Dihydroneopterin 3'-triphosphate. 7,8-Dihydroneopterin 3'-triphosphate + H2O <=> 2,5-Diamino-6-(5'-triphosphoryl-3',4'-trihydroxy-2'-oxopentyl)-amino-4-oxopyrimidine (R04639, EC 3.5.4.16). Catalysed by GTP cyclohydrolase IA: Ahos_1274.
5) 7,8-Dihydroneopterin 3'-triphosphate <=> 6-Carboxy-5,6,7,8-tetrahydropterin. 7,8-Dihydroneopterin 3'-triphosphate + H2O <=> 6-Carboxy-5,6,7,8-tetrahydropterin + Acetaldehyde + Triphosphate (R09959, EC 4.1.2.50). Catalysed by 6-pyruvoyltetrahydropterin/6-carboxytetrahydropterin synthase: Ahos_2207.
6) 6-Carboxy-5,6,7,8-tetrahydropterin <=> 7-Carboxy-7-carbaguanine. 6-Carboxy-5,6,7,8-tetrahydropterin <=> 7-Carboxy-7-carbaguanine + Ammonia (R10002, EC 4.3.99.3). Catalysed by 7-carboxy-7-deazaguanine synthase: Ahos_1814.
7) 7-Carboxy-7-carbaguanine <=> 7-Cyano-7-carbaguanine. 2 ATP + Ammonia + 7-Carboxy-7-carbaguanine <=> 2 AMP + 2 Diphosphate + 7-Cyano-7-carbaguanine (R09978, EC 6.3.4.20). Catalysed by 7-cyano-7-deazaguanine synthase: Ahos_1477, Ahos_1792.
8) 7-Cyano-7-carbaguanine <=> 7-Aminomethyl-7-carbaguanine. Reaction R07605. No gene is listed for this step.

Shikimate pathway, phosphoenolpyruvate + erythrose-4P => chorismate (module M00022, partly present)
1) Phosphoenolpyruvate + D-Erythrose 4-phosphate <=> 2-Dehydro-3-deoxy-D-arabino-heptonate 7-phosphate. Phosphoenolpyruvate + D-Erythrose 4-phosphate + H2O <=> 2-Dehydro-3-deoxy-D-arabino-heptonate 7-phosphate + Orthophosphate (R01826, EC 2.5.1.54). Catalysed by 3-deoxy-7-phosphoheptulonate synthase: Ahos_1216.
2) 2-Dehydro-3-deoxy-D-arabino-heptonate 7-phosphate <=> 3-Dehydroquinate. 2-Dehydro-3-deoxy-D-arabino-heptonate 7-phosphate <=> 3-Dehydroquinate + Orthophosphate (R03083, EC 4.2.3.4). Catalysed by 3-dehydroquinate synthase: Ahos_1215.
3) 3-Dehydroquinate <=> 3-Dehydroshikimate. 3-Dehydroquinate <=> 3-Dehydroshikimate + H2O (R03084, EC 4.2.1.10). Catalysed by 3-dehydroquinate dehydratase I: Ahos_1210.
4) 3-Dehydroshikimate <=> Shikimate. Reaction R02413. No gene is listed for this step.
5) Shikimate <=> Shikimate 3-phosphate. ATP + Shikimate <=> ADP + Shikimate 3-phosphate (R02412, EC 2.7.1.71). Catalysed by shikimate kinase: Ahos_1212.
6) Shikimate 3-phosphate <=> 5-O-(1-Carboxyvinyl)-3-phosphoshikimate. Phosphoenolpyruvate + Shikimate 3-phosphate <=> Orthophosphate + 5-O-(1-Carboxyvinyl)-3-phosphoshikimate (R03460, EC 2.5.1.19). Catalysed by 3-phosphoshikimate 1-carboxyvinyltransferase: Ahos_1211.
7) 5-O-(1-Carboxyvinyl)-3-phosphoshikimate <=> Chorismate. 5-O-(1-Carboxyvinyl)-3-phosphoshikimate <=> Chorismate + Orthophosphate (R01714, EC 4.2.3.5). Catalysed by chorismate synthase: Ahos_1213.

Formaldehyde assimilation, serine pathway (module M00346, partly present)
1) Glycine <=> L-Serine. 5,10-Methylenetetrahydrofolate + Glycine + H2O <=> Tetrahydrofolate + L-Serine (R00945, EC 2.1.2.1). Catalysed by glycine hydroxymethyltransferase: Ahos_1306.
2) L-Serine <=> Hydroxypyruvate. Reaction R00588. No gene is listed for this step.
3) Hydroxypyruvate <=> D-Glycerate. D-Glycerate + NAD+ <=> Hydroxypyruvate + NADH + H+ (R01388, EC 1.1.1.26). Catalysed by glyoxylate reductase: Ahos_0535.
4) D-Glycerate <=> 2-Phospho-D-glycerate. D-Glycerate + ATP <=> 2-Phospho-D-glycerate + ADP (R08572, EC 2.7.1.165). Catalysed by glycerate 2-kinase: Ahos_0545.
5) 2-Phospho-D-glycerate <=> Phosphoenolpyruvate. Reaction R00658 (Ahos_1331), as in step 5 of module M00002.
6) Phosphoenolpyruvate <=> Oxaloacetate. Reaction R00345 (Ahos_2286), as in step 3 of module M00374.
7) Oxaloacetate <=> (S)-Malate. Reaction R00342 (Ahos_0311), as in step 10 of module M00009.
8) (S)-Malate <=> L-Malyl-CoA. Reaction R01256. No gene is listed for this step.
9) L-Malyl-CoA <=> Glyoxylate. Reaction R00473. No gene is listed for this step.
10) Glyoxylate <=> Glycine. Reaction R00588. No gene is listed for this step.

Cobalamin biosynthesis, cobyrinate a,c-diamide => cobalamin (module M00122, partly present)
1) Cob(II)yrinate a,c diamide <=> Adenosyl cobyrinate a,c diamide. 2 ATP + 2 Cob(II)yrinate a,c diamide + [Reduced NADPH---hemoprotein reductase] <=> 2 Triphosphate + 2 Adenosyl cobyrinate a,c diamide + [Oxidized NADPH---hemoprotein reductase] (R12184, EC 2.5.1.17). Catalysed by cob(I)alamin adenosyltransferase: Ahos_1154, Ahos_1260.
2) Adenosyl cobyrinate a,c diamide <=> Adenosyl cobyrinate hexaamide. Adenosyl cobyrinate a,c diamide + 4 L-Glutamine + 4 ATP + 4 H2O <=> Adenosyl cobyrinate hexaamide + 4 L-Glutamate + 4 Orthophosphate + 4 ADP (R05225, EC 6.3.5.10). Catalysed by adenosylcobyric acid synthase: Ahos_1070.
3) Adenosyl cobyrinate hexaamide <=> Adenosyl cobinamide. ATP + Adenosyl cobyrinate hexaamide + (R)-1-Aminopropan-2-ol <=> ADP + Orthophosphate + Adenosyl cobinamide (R07302, EC 6.3.1.10). Catalysed by adenosylcobinamide-phosphate synthase: Ahos_1068.
4) Adenosyl cobinamide <=> Adenosyl cobinamide phosphate. Reaction R05221 or R06558. No gene is listed for this step.
* Alternative to steps 3-4: Adenosyl cobyrinate hexaamide <=> Adenosyl cobinamide phosphate. Adenosyl cobyrinate hexaamide + D-1-Aminopropan-2-ol O-phosphate + ATP <=> Adenosyl cobinamide phosphate + ADP + Orthophosphate (R06529, EC 6.3.1.10). Catalysed by adenosylcobinamide-phosphate synthase: Ahos_1068.
5) Adenosyl cobinamide phosphate <=> Adenosine-GDP-cobinamide. Adenosyl cobinamide phosphate + GTP <=> Adenosine-GDP-cobinamide + Diphosphate (R05222, EC 2.7.7.62). Catalysed by adenosylcobinamide-phosphate guanylyltransferase: Ahos_0039.
6) New starting compound: Dimethylbenzimidazole <=> N1-(5-Phospho-alpha-D-ribosyl)-5,6-dimethylbenzimidazole. Reaction R04148. No gene is listed for this step.
7) N1-(5-Phospho-alpha-D-ribosyl)-5,6-dimethylbenzimidazole <=> alpha-Ribazole. Reaction R04594. No gene is listed for this step.
8) Adenosine-GDP-cobinamide + alpha-Ribazole <=> Cobamide coenzyme. Cobamide coenzyme + GMP <=> Adenosine-GDP-cobinamide + alpha-Ribazole (R05223, EC 2.7.8.26). Catalysed by adenosylcobinamide-GDP ribazoletransferase: Ahos_1069.

Coenzyme A biosynthesis, archaea, 2-oxoisovalerate => 4-phosphopantoate => CoA (module M00914, partly present)
1) 3-Methyl-2-oxobutanoic acid <=> 2-Dehydropantoate. 5,10-Methylenetetrahydrofolate + 3-Methyl-2-oxobutanoic acid + H2O <=> Tetrahydrofolate + 2-Dehydropantoate (R01226, EC 2.1.2.11). Catalysed by 3-methyl-2-oxobutanoate hydroxymethyltransferase: Ahos_0158.
2) 2-Dehydropantoate <=> (R)-Pantoate. Reaction R02472. No gene is listed for this step.
3) (R)-Pantoate <=> (R)-4-Phosphopantoate. ATP + (R)-Pantoate <=> ADP + (R)-4-Phosphopantoate (R09378, EC 2.7.1.169). Catalysed by pantoate kinase: Ahos_2192.
4) (R)-4-Phosphopantoate <=> D-4'-Phosphopantothenate. ATP + (R)-4-Phosphopantoate + beta-Alanine <=> AMP + Diphosphate + D-4'-Phosphopantothenate (R09379, EC 6.3.2.36). Catalysed by 4-phosphopantoate---beta-alanine ligase: Ahos_2193.
5) D-4'-Phosphopantothenate <=> (R)-4'-Phosphopantothenoyl-L-cysteine. CTP + D-4'-Phosphopantothenate + L-Cysteine <=> CMP + Diphosphate + (R)-4'-Phosphopantothenoyl-L-cysteine (R04231, EC 6.3.2.5). Catalysed by phosphopantothenoylcysteine decarboxylase / phosphopantothenate---cysteine ligase: Ahos_0648.
6) (R)-4'-Phosphopantothenoyl-L-cysteine <=> Pantetheine 4'-phosphate. (R)-4'-Phosphopantothenoyl-L-cysteine <=> Pantetheine 4'-phosphate + CO2 (R03269, EC 4.1.1.36). Catalysed by phosphopantothenoylcysteine decarboxylase / phosphopantothenate---cysteine ligase: Ahos_0648.
7) Pantetheine 4'-phosphate <=> Dephospho-CoA. Reaction R03035. No gene is listed for this step.
8) Dephospho-CoA <=> CoA. GTP + Dephospho-CoA <=> GDP + CoA (R12608, EC 2.7.1.237). Catalysed by GTP-dependent dephospho-CoA kinase: Ahos_0710.

Cobalamin biosynthesis, aerobic, uroporphyrinogen III => precorrin 2 => cobyrinate a,c-diamide (module M00925, partly present)
1) Uroporphyrinogen III <=> Precorrin 2. Reaction R03194 (Ahos_2227), as in step 1 of module M00924.
2) Precorrin 2 <=> Precorrin 3A. S-Adenosyl-L-methionine + Precorrin 2 <=> S-Adenosyl-L-homocysteine + Precorrin 3A + H+ (R03948, EC 2.1.1.130). Catalysed by precorrin-2/cobalt-factor-2 C20-methyltransferase: Ahos_2003.
3) Precorrin 3A <=> Precorrin 3B. Reaction R05217. No gene is listed for this step.
4) Precorrin 3B <=> Precorrin 4. S-Adenosyl-L-methionine + Precorrin 3B <=> S-Adenosyl-L-homocysteine + Precorrin 4 (R05180, EC 2.1.1.131). Catalysed by precorrin-3B C17-methyltransferase / cobalt-factor III methyltransferase: Ahos_2006.
5) Precorrin 4 <=> Precorrin 5. S-Adenosyl-L-methionine + Precorrin 4 <=> S-Adenosyl-L-homocysteine + Precorrin 5 (R05181, EC 2.1.1.133). Catalysed by precorrin-4/cobalt-precorrin-4 C11-methyltransferase: Ahos_2002.
6) Precorrin 5 <=> Precorrin 6X. Reaction R05219. No gene is listed for this step.
7) Precorrin 6X <=> Precorrin 6Y. Reaction R05150. No gene is listed for this step.
8) Precorrin 6Y <=> Precorrin 8X. Reaction R05149. No gene is listed for this step.
9) Precorrin 8X <=> Hydrogenobyrinate (R05177, EC 5.4.99.61). Catalysed by precorrin-8X/cobalt-precorrin-8 methylmutase: Ahos_2007.
10) Hydrogenobyrinate <=> Hydrogenobyrinate a,c diamide. Hydrogenobyrinate + 2 L-Glutamine + 2 ATP + 2 H2O <=> Hydrogenobyrinate a,c diamide + 2 Orthophosphate + 2 L-Glutamate + 2 ADP (R05224, EC 6.3.5.9). Catalysed by cobyrinic acid a,c-diamide synthase: Ahos_0721.
11) Hydrogenobyrinate a,c diamide <=> Cob(II)yrinate a,c diamide. Reaction R05227. No gene is listed for this step.

NAD biosynthesis, aspartate => quinolinate => NAD (module M00115, partly present)
1) L-Aspartate <=> Iminoaspartate. L-Aspartate + Oxygen <=> Iminoaspartate + Hydrogen peroxide (R00481, EC 1.4.3.16). Catalysed by L-aspartate oxidase: Ahos_2241.
2) Iminoaspartate <=> Quinolinate. Quinolinate + 2 H2O + Orthophosphate <=> Iminoaspartate + Glycerone phosphate (R04292, EC 2.5.1.72). Catalysed by quinolinate synthase: Ahos_2326.
3) Quinolinate <=> Nicotinate D-ribonucleotide. Nicotinate D-ribonucleotide + Diphosphate + CO2 <=> Quinolinate + 5-Phospho-alpha-D-ribose 1-diphosphate (R03348, EC 2.4.2.19). Catalysed by nicotinate-nucleotide pyrophosphorylase (carboxylating): Ahos_2096.
4) Nicotinate D-ribonucleotide <=> Deamino-NAD+. ATP + Nicotinate D-ribonucleotide <=> Diphosphate + Deamino-NAD+ (R03005, EC 2.7.7.1). Catalysed by nicotinamide-nucleotide adenylyltransferase: Ahos_0777.
5) Deamino-NAD+ <=> NAD+. ATP + Deamino-NAD+ + Ammonia <=> AMP + Diphosphate + NAD+ (R00189, EC 6.3.1.5). Catalysed by NAD+ synthase: Ahos_2341.

Pyrimidine deoxyribonucleotide biosynthesis, UDP => dTTP (module M00938, partly present)
1) UDP <=> dUDP. Reaction R02018 (Ahos_1381), as in step 7 of module M00053.
2) dUDP <=> dUTP. Reaction R02331 (Ahos_0752), as in step 8 of module M00053.
3) dUTP <=> dUMP. Reaction R02100. No gene is listed for this step.
4) dUMP <=> dTMP. 5,10-Methylenetetrahydrofolate + dUMP + NADPH + H+ <=> Tetrahydrofolate + dTMP + NADP+ (R06613, EC 2.1.1.148). Catalysed by thymidylate synthase (FAD): Ahos_1198.
5) dTMP <=> dTDP. ATP + dTMP <=> ADP + dTDP (R02094, EC 2.7.4.9). Catalysed by dTMP kinase: Ahos_0452, Ahos_0453, Ahos_0531.
6) dTDP <=> dTTP. ATP + dTDP <=> ADP + dTTP (R02093, EC 2.7.4.6). Catalysed by nucleoside-diphosphate kinase: Ahos_0752.

Riboflavin biosynthesis, fungi, GTP => riboflavin/FMN/FAD (module M00911, partly present)
1) GTP <=> 2,5-Diamino-6-(5-phospho-D-ribosylamino)pyrimidin-4(3H)-one. Reaction R00425. No gene is listed for this step.
